# Cardiolipin Biosynthesis CL(i-14:0/i-13:0/i-14:0/a-21:0)[rac] (SMP0386332)

Organism: Homo sapiens
Category: Metabolite Pathway / Metabolic

## Description
Cardiolipin (CL) is an important component of the inner mitochondrial membrane where it constitutes about 20% of the total lipid composition. It is essential for the optimal function of numerous enzymes that are involved in mitochondrial energy metabolism (Wikipedia). Cardiolipin biosynthesis occurs mainly in the mitochondria, but there also exists an alternative synthesis route for CDP-diacylglycerol that takes place in the endoplasmic reticulum. This second route may supplement this pathway. All membrane-localized enzymes are coloured dark green in the image. First, dihydroxyacetone phosphate (or glycerone phosphate) from glycolysis is used by the cytosolic enzyme glycerol-3-phosphate dehydrogenase [NAD(+)] to synthesize sn-glycerol 3-phosphate. Second, the mitochondrial outer membrane enzyme glycerol-3-phosphate acyltransferase esterifies an acyl-group to the sn-1 position of sn-glycerol 3-phosphate to form 1-acyl-sn-glycerol 3-phosphate (lysophosphatidic acid or LPA). Third, the enzyme 1-acyl-sn-glycerol-3-phosphate acyltransferase converts LPA into phosphatidic acid (PA or 1,2-diacyl-sn-glycerol 3-phosphate) by esterifying an acyl-group to the sn-2 position of the glycerol backbone. PA is then transferred to the inner mitochondrial membrane to continue cardiolipin synthesis. Fourth, magnesium-dependent phosphatidate cytidylyltransferase catalyzes the conversion of PA into CDP-diacylglycerol. Fifth, CDP-diacylglycerol--glycerol-3-phosphate 3-phosphatidyltransferase synthesizes phosphatidylglycerophosphate (PGP). Sixth, phosphatidylglycerophosphatase and protein-tyrosine phosphatase dephosphorylates PGP to form phosphatidylglycerol (PG). Last, cardiolipin synthase catalyzes the synthesis of cardiolipin by transferring a phosphatidyl group from a second CDP-diacylglycerol to PG. It requires a divalent metal cation cofactor.

## Reactions among these elements
1. Dihydroxyacetone phosphate + NADH => Glycerol 3-phosphate + NAD; catalyst: Glycerol-3-phosphate dehydrogenase [NAD(+)], cytoplasmic (GPD1)
2. Isotetradecanoyl-CoA + Glycerol 3-phosphate => Coenzyme A + LysoPA(i-14:0/0:0); catalyst: Glycerol-3-phosphate acyltransferase (GPAM)
3. LysoPA(i-14:0/0:0) + Isotridecanoyl-CoA => PA(i-14:0/i-13:0) + Coenzyme A; catalyst: 1-Acyl-sn-glycerol-3-phosphate acyltransferase epsilon (AGPAT5)
4. Cytidine triphosphate + PA(i-14:0/i-13:0) => Pyrophosphate + CDP-DG(i-14:0/i-13:0); catalyst: Phosphatidate cytidylyltransferase 2 (CDS2)
5. CDP-DG(i-14:0/i-13:0) + Glycerol 3-phosphate => PGP(i-14:0/i-13:0) + Cytidine monophosphate; catalyst: CDP-diacylglycerol--glycerol-3-phosphate 3-phosphatidyltransferase, mitochondrial (PGS1)

## Proteins
Glycerol-3-phosphate dehydrogenase [NAD(+)], cytoplasmic (GPD1, P21695); 1-Acyl-sn-glycerol-3-phosphate acyltransferase epsilon (AGPAT5, Q9NUQ2); Phosphatidate cytidylyltransferase 2 (CDS2, O95674); CDP-diacylglycerol--glycerol-3-phosphate 3-phosphatidyltransferase, mitochondrial (PGS1, Q32NB8); Phosphatidylglycerophosphatase and protein-tyrosine phosphatase 1 (PTPMT1, Q8WUK0); Cardiolipin synthase (CRLS1, Q9UJA2); Glycerol-3-phosphate acyltransferase

## Genes in the diagram
GPAM

## Metabolites
CDP-DG(i-14:0/a-21:0); CDP-DG(i-14:0/i-13:0); Coenzyme A; Cytidine monophosphate; Cytidine triphosphate; Dihydroxyacetone phosphate; Glycerol 3-phosphate; Hydrogen Ion; Isotetradecanoyl-CoA; Isotridecanoyl-CoA; LysoPA(i-14:0/0:0); NAD; NADH; PA(i-14:0/i-13:0); PG(16:0/16:0); PGP(i-14:0/i-13:0); Phosphate; Pyrophosphate; Water

## References
PMID 16678169, PMID 21173190, PMID 22409430, PMID 16460752, PMID 24549054, PMID 7772607, PMID 14702039, PMID 17974005